One subsystem of KBase model GCF_000576555.1, a genome-scale metabolic model of Hymenobacter swuensis DY53: 12 reactions and 11 genes.
The model file names no subsystems; reactions are grouped by the subsystem or pathway that their identifiers have in BiGG, VMH, KEGG or MetaCyc, so a group may be only a fragment of its pathway.

1. ATP:NAD+ 2'-phosphotransferase, EC 2.7.1.23
   ATP + NAD ⇌ NADP + ADP + H+  (cytosol)
   Genes: HSW_RS03120

2. Nicotinate D-ribonucleotide phosphohydrolase, EC 3.1.3.5
   H2O + Nicotinate ribonucleotide → Phosphate + Nicotinate D-ribonucleoside  (cytosol)
   Genes: HSW_RS16775 and HSW_RS16780

3. Nicotinate D-ribonucleoside:orthophosphate ribosyltransferase, EC 2.4.2.1
   Phosphate + Nicotinate D-ribonucleoside ⇌ H+ + Niacin + Ribose 1-phosphate  (cytosol)
   Genes: HSW_RS06855 and HSW_RS10495

4. Nicotinate D-ribonucleotide:diphosphate phosphoribosyltransferase, EC 2.4.2.11
   PPi + Nicotinate ribonucleotide ⇌ PRPP + Niacin  (cytosol)
   Genes: HSW_RS19820

5. Nicotinate-nucleotide:pyrophosphate phosphoribosyltransferase (carboxylating), EC 2.4.2.19
   H+ + PRPP + Quinolinate → CO2 + PPi + Nicotinate ribonucleotide  (cytosol)
   Genes: HSW_RS01585

6. ATP:nicotinamide-nucleotide adenylyltransferase, EC 2.7.7.1, 2.7.7.18
   ATP + Nicotinate ribonucleotide ⇌ PPi + Deamido-NAD  (cytosol)
   Genes: HSW_RS18925

7. Deamido-NAD+:L-glutamine amido-ligase (AMP-forming), EC 6.3.5.1
   H2O + ATP + L-Glutamine + Deamido-NAD → NAD + PPi + AMP + L-Glutamate + 2 H+  (cytosol)
   Genes: HSW_RS05080

8. deamido-NAD+:ammonia ligase (AMP-forming), EC 6.3.1.5, 6.3.5.1
   ATP + NH3 + Deamido-NAD → NAD + PPi + AMP + 2 H+  (cytosol)
   Genes: HSW_RS05080

9. N-Ribosylnicotinamide:orthophosphate ribosyltransferase, EC 2.4.2.1
   Phosphate + N-Ribosylnicotinamide ⇌ H+ + Nicotinamide + Ribose 1-phosphate  (cytosol)
   Genes: HSW_RS06855 and HSW_RS10495

10. Nicotinamide amidohydrolase, EC 3.5.1.19, 3.5.1.4
   H2O + Nicotinamide → NH3 + Niacin  (cytosol)
   Genes: HSW_RS08325

11. Nicotinamide ribonucleotide phosphohydrolase, EC 3.1.3.5
   H2O + Nicotinamide ribonucleotide → Phosphate + N-Ribosylnicotinamide  (cytosol)
   Genes: HSW_RS16775 and HSW_RS16780

12. ATP:N-ribosylnicotinamide 5'-phosphotransferase, EC 2.7.1.22
   ATP + N-Ribosylnicotinamide ⇌ ADP + H+ + Nicotinamide ribonucleotide  (cytosol)
   Genes: HSW_RS18190

Subsystem: Nicotinate and nicotinamide metabolism